Gut microbiome atlas model msp_0175: Nitrotoluene degradation
Organism: Lachnospiraceae bacterium TF01-11 / [Clostridium] sp. CAG:122 (metagenomic species pangenome msp_0175)
3 reactions.
The model file names no subsystems; reactions are grouped by the subsystem or pathway that their identifiers have in BiGG, VMH, KEGG or MetaCyc, so a group may be only a fragment of its pathway.

1. rxn07804, EC 1.-.-.-
   2 NADPH + 2 H+ + Trinitrotoluene => H2O + 2 NADP + 4-Hydroxylamino-2,6-dinitrotoluene  (cytosol)

2. rxn07807, EC 1.-.-.-
   2 NADH + 2 H+ + Trinitrotoluene => H2O + 2 NAD + 4-Hydroxylamino-2,6-dinitrotoluene  (cytosol)

3. rxn07832, EC 1.-.-.-
   2 NADH + 2 H+ + Trinitrotoluene <=> H2O + 2 NAD + 2-Hydroxylamino-4,6-dinitrotoluene  (cytosol)